L-isoleucine biosynthesis IV in an organism or community that the file does not name
Subsystem of filtered-Reactions.tbl (DriesClose/Validation-PaRMMoSaHN), a genome-scale metabolic model of an organism or community that the file does not name. It holds 15 reactions and 10 genes.

- 2-Oxoglutarate + L-Leucine ⇌ L-Glutamate + 4MOP in the cytosol. L-Leucine:2-oxoglutarate aminotransferase (EC 2.6.1.42), encoded by EABAIN_06920.
- 2-Oxoglutarate + L-Valine ⇌ L-Glutamate + 3-Methyl-2-oxobutanoate in the cytosol. L-Valine:2-oxoglutarate aminotransferase (EC 2.6.1.42), encoded by EABAIN_06920.
- 2-Oxoglutarate + L-Isoleucine ⇌ L-Glutamate + 3MOP in the cytosol. L-Isoleucine:2-oxoglutarate aminotransferase (EC 2.6.1.42), encoded by EABAIN_06920.
- 2,3-Dihydroxy-isovalerate → H2O + 3-Methyl-2-oxobutanoate in the cytosol. 2,3-Dihydroxy-3-methylbutanoate hydro-lyase (EC 4.2.1.9), encoded by EABAIN_06470.
- (2R)-2,3-dihydroxy-3-methylbutanoate → H2O + 3-Methyl-2-oxobutanoate in the cytosol. (R)-2,3-Dihydroxy-3-methylbutanoate hydro-lyase (EC 4.2.1.9), encoded by EABAIN_06470.
- H+ + 2 Pyruvate → CO2 + ALCTT in the cytosol. pyruvate:pyruvate acetaldehydetransferase (decarboxylating) (EC 2.2.1.6, 4.1.3.18), encoded by (EABAIN_06315 or EABAIN_06475 or EABAIN_11345) and EABAIN_06480.
- ALCTT + TPP ⇌ Pyruvate + 2-Hydroxyethyl-ThPP in the cytosol. 2-Acetolactate pyruvate-lyase (carboxylating) (EC 2.2.1.6, 4.1.3.18), encoded by (EABAIN_06315 or EABAIN_06475 or EABAIN_11345) and EABAIN_06480.
- H+ + Pyruvate + TPP → CO2 + 2-Hydroxyethyl-ThPP in the cytosol. pyruvate:thiamin diphosphate acetaldehydetransferase (decarboxylating) (EC 2.2.1.6, 4.1.3.18), encoded by EABAIN_00235 and (EABAIN_00240 or EABAIN_06480) and (EABAIN_06315 or EABAIN_06475 or EABAIN_11345).
- 2-Hydroxyethyl-ThPP + 2-Oxobutyrate ⇌ TPP + 2-Aceto-2-hydroxybutanoate in the cytosol. (S)-2-Aceto-2-hydroxybutanoate pyruvate-lyase (carboxylating) (EC 2.2.1.6, 4.1.3.18), encoded by (EABAIN_06315 or EABAIN_06475 or EABAIN_11345) and EABAIN_06480.
- TPP + (2S)-2-hydroxy-2-methyl-3-oxobutanoate ⇌ Pyruvate + 2-Hydroxyethyl-ThPP in the cytosol. (S)-2-Acetolactate pyruvate-lyase (carboxylating) (EC 2.2.1.6, 4.1.3.18), encoded by (EABAIN_06315 or EABAIN_06475 or EABAIN_11345) and EABAIN_06480.
- H+ + Pyruvate + 2-Oxobutyrate → CO2 + 2-Aceto-2-hydroxybutanoate in the cytosol. pyruvate:2-oxobutanoate acetaldehydetransferase (decarboxylating) (EC 2.2.1.6, 4.1.3.18), encoded by (EABAIN_06315 or EABAIN_06475 or EABAIN_11345) and EABAIN_06480.
- H+ + NADPH + 2-Aceto-2-hydroxybutanoate ⇌ NADP + 2,3-Dihydroxy-3-methylvalerate in the cytosol. ketol-acid reductoisomerase (2-Acetolactate) (EC 1.1.1.86, 1.1.1.89), encoded by EABAIN_06445 or EABAIN_06485.
- 2,3-Dihydroxy-3-methylvalerate → H2O + 3MOP in the cytosol. (R)-2,3-Dihydroxy-3-methylpentanoate hydro-lyase (EC 4.2.1.9), encoded by EABAIN_06470.
- 2,3-Dihydroxy-3-methylvalerate → H2O + (R)-2-Oxo-3-methylpentanoate in the cytosol. dihydroxy-acid dehydratase (2,3-dihydroxy-3-methylpentanoate) (EC 4.2.1.9), encoded by EABAIN_06470.
- H+ + 2 Pyruvate → CO2 + (2S)-2-hydroxy-2-methyl-3-oxobutanoate in the cytosol. pyruvate:pyruvate acetaldehydetransferase (decarboxylating) (EC 2.2.1.6, 4.1.3.18), encoded by (EABAIN_06315 or EABAIN_06475 or EABAIN_11345) and EABAIN_06480.